BiGGr 562_54943: Glycerophospholipid metabolism
Organism: Escherichia coli (genome 562.54943)
39 reactions and 11 genes.
The model file names no subsystems; reactions are grouped by the subsystem or pathway that their identifiers have in BiGG, VMH, KEGG or MetaCyc, so a group may be only a fragment of its pathway.

1. Glycerophosphodiester phosphodiesterase (Glycerophosphocholine), EC 3.1.4.2, 3.1.4.46
   choline alfoscerate + water → choline + sn-glycerol 3-phosphate(2-) + hydron  (cytosol)
   Genes: PLFGEGPH_03356
   Rhea 16061

2. CDP-diacylglycerol synthetase (n-C16:0), EC 2.7.7.41
   CTP(4-) + hydron + 1,2-dihexadecanoyl-sn-glycerol-3-phosphate(2-) → CDP-dipalmitoyl-sn-glycerol(2-) + diphosphate(3-)  (cytosol)
   Genes: PLFGEGPH_00168

3. CDP-Diacylglycerol pyrophostatase (n-C16:0), EC 3.6.1.26
   CDP-dipalmitoyl-sn-glycerol(2-) + water → cytidine 5'-monophosphate(2-) + 2 hydron + 1,2-dihexadecanoyl-sn-glycerol-3-phosphate(2-)  (cytosol)
   Genes: PLFGEGPH_03836

4. aldose reductase (acetol)
   hydroxyacetone + hydron + NADH(2-) → (R)-propane-1,2-diol + NAD(1-)  (cytosol)
   Genes: PLFGEGPH_03863

5. Phosphatidate phosphatase (n-C16:0), EC 3.1.3.4
   water + 1,2-dihexadecanoyl-sn-glycerol-3-phosphate(2-) → 1,2-dipalmitoyl-sn-glycerol + hydrogenphosphate  (cytosol)
   Genes: PLFGEGPH_01183
   Rhea 43236

6. diacylglycerol kinase (n-C16:0), EC 2.7.1.107
   1,2-dipalmitoyl-sn-glycerol + ATP(4-) → ADP(3-) + hydron + 1,2-dihexadecanoyl-sn-glycerol-3-phosphate(2-)  (cytosol)
   Genes: PLFGEGPH_03963
   Rhea 63324

7. Glycerophosphodiester phosphodiesterase (Glycerophosphoinositol), EC 3.1.4.44
   1-(sn-glycero-3-O-phosphonato)-1D-myo-inositol + water → sn-glycerol 3-phosphate(2-) + hydron + myo-inositol  (cytosol)
   Genes: PLFGEGPH_03356
   Rhea 16501

8. Glycerophosphodiester phosphodiesterase (Glycerophosphocholine), EC 3.1.4.2, 3.1.4.46
   choline alfoscerate + water → choline + sn-glycerol 3-phosphate(2-) + hydron  (periplasm)
   Genes: PLFGEGPH_02152
   Rhea 16061

9. Glycerophosphodiester phosphodiesterase (Glycerophosphoinositol), EC 3.1.4.44
   1-(sn-glycero-3-O-phosphonato)-1D-myo-inositol + water → sn-glycerol 3-phosphate(2-) + hydron + myo-inositol  (periplasm)
   Genes: PLFGEGPH_02152
   Rhea 16501

10. Glycerophosphodiester phosphodiesterase (Glycerophosphoserine), EC 3.1.4.46
   sn-glycero-3-phosphoserine(1-) + water → sn-glycerol 3-phosphate(2-) + hydron + L-serine  (periplasm)
   Genes: PLFGEGPH_02152
   Rhea 29875

11. Glycerophosphodiester phosphodiesterase (Glycerophosphoglycerol), EC 3.1.4.46
   sn-glycero-3-phosphoglycerol(1-) + water → sn-glycerol 3-phosphate(2-) + glycerol + hydron  (cytosol)
   Genes: PLFGEGPH_03356
   Rhea 29907

12. Lysophospholipase L2 (2-acylglycerophosphoethanolamine, n-C14:0)
   PE(0:0/14:0) + water → glycerophosphatidylethanolamine + hydron + tetradecanoate  (cytosol)
   Genes: PLFGEGPH_03741

13. Glycerophosphodiester phosphodiesterase (Glycerophosphoethanolamine), EC 3.1.4.2, 3.1.4.46
   glycerophosphatidylethanolamine + water → ethanolaminium(1+) + sn-glycerol 3-phosphate(2-) + hydron  (cytosol)
   Genes: PLFGEGPH_03356

14. Phospholipase A1 (phosphatidylethanolamine, n-C16:0) (periplasm), EC 3.1.1.32
   water + 1,2-dihexadecanoyl-sn-glycero-3-phosphoethanolamine zwitterion → 2-hexadecanoyl-sn-glycero-3-phosphoethanolamine zwitterion + hydron + hexadecanoate  (periplasm)
   Genes: PLFGEGPH_03737

15. Lysophospholipase L2 (2-acylglycerophosphoethanolamine, n-C18:0), EC 3.1.1.5
   2-octadecanoyl-sn-glycero-3-phosphoethanolamine + water → glycerophosphatidylethanolamine + hydron + octadecanoate  (cytosol)
   Genes: PLFGEGPH_03741

16. 2-acyl-glycerophospho-ethanolamine acyltransferase (n-C18:0), EC 2.3.1.40
   2-octadecanoyl-sn-glycero-3-phosphoethanolamine + ATP(4-) + octadecanoate → adenosine 5'-monophosphate(2-) + 1,2-distearoylphosphatidylethanolamine zwitterion + diphosphate(3-)  (cytosol)
   Genes: PLFGEGPH_02753

17. Phospholipase A1 (phosphatidylethanolamine, n-C18:0) (periplasm), EC 3.1.1.32
   water + 1,2-distearoylphosphatidylethanolamine zwitterion → 2-octadecanoyl-sn-glycero-3-phosphoethanolamine + hydron + octadecanoate  (periplasm)
   Genes: PLFGEGPH_03737

18. Phosphatidate phosphatase (periplasmic, n-C14:0)
   water + 1,2-dimyrsitoylphosphatidate(2-) → 1,2 ditetradecanoylglycerol + hydrogenphosphate  (periplasm)
   Genes: PLFGEGPH_01183

19. Phosphatidate phosphatase (periplasmic, n-C16:0), EC 3.1.3.4
   water + 1,2-dihexadecanoyl-sn-glycerol-3-phosphate(2-) → 1,2-dipalmitoyl-sn-glycerol + hydrogenphosphate  (periplasm)
   Genes: PLFGEGPH_01183
   Rhea 43236

20. Glycerophosphodiester phosphodiesterase (Glycerophosphoserine), EC 3.1.4.46
   sn-glycero-3-phosphoserine(1-) + water → sn-glycerol 3-phosphate(2-) + hydron + L-serine  (cytosol)
   Genes: PLFGEGPH_03356
   Rhea 29875

21. Lysophospholipase L1 (2-acylglycerophosphoglycerol, n-C18:0) (periplasm)
   1-octadecanoyl-sn-glycero-3-phospho-(1'-sn-glycerol)(1-) + water → sn-glycero-3-phosphoglycerol(1-) + hydron + octadecanoate  (periplasm)
   Genes: PLFGEGPH_00390

22. Glycerophosphodiester phosphodiesterase (Glycerophosphoglycerol), EC 3.1.4.46
   sn-glycero-3-phosphoglycerol(1-) + water → sn-glycerol 3-phosphate(2-) + glycerol + hydron  (periplasm)
   Genes: PLFGEGPH_02152
   Rhea 29907

23. Lysophospholipase L1 (2-acylglycerophosphoglycerol, n-C16:0) (periplasm)
   1-hexadecanoyl-sn-glycero-3-phospho-(1'-sn-glycerol)(1-) + water → sn-glycero-3-phosphoglycerol(1-) + hydron + hexadecanoate  (periplasm)
   Genes: PLFGEGPH_00390

24. Phospholipase A2 (phosphatidylethanolamine, n-C16:0) (periplasm)
   water + 1,2-dihexadecanoyl-sn-glycero-3-phosphoethanolamine zwitterion → 1-hexadecanoyl-sn-glycero-3-phosphoethanolamine zwitterion + hydron + hexadecanoate  (periplasm)
   Genes: PLFGEGPH_03737
   Rhea 62100

25. Lysophospholipase L1 (2-acylglycerophosphoethanolamine, n-C16:0) (periplasm)
   1-hexadecanoyl-sn-glycero-3-phosphoethanolamine zwitterion + water → glycerophosphatidylethanolamine + hydron + hexadecanoate  (periplasm)
   Genes: PLFGEGPH_00390

26. Glycerophosphodiester phosphodiesterase (Glycerophosphoethanolamine), EC 3.1.4.2, 3.1.4.46
   glycerophosphatidylethanolamine + water → ethanolaminium(1+) + sn-glycerol 3-phosphate(2-) + hydron  (periplasm)
   Genes: PLFGEGPH_02152

27. Lysophospholipase L1 (2-acylglycerophosphotidate, n-C18:0) (periplasm), EC 3.1.1.5
   1-stearoyl-sn-glycero-3-phosphate(2-) + water → sn-glycerol 3-phosphate(2-) + hydron + octadecanoate  (periplasm)
   Genes: PLFGEGPH_00390

28. Lysophospholipase L1 (2-acylglycerophosphoethanolamine, n-C14:0) (periplasm)
   1-myristoyl-sn-glycero-3-phosphoethanolamine zwitterion + water → glycerophosphatidylethanolamine + hydron + tetradecanoate  (periplasm)
   Genes: PLFGEGPH_00390

29. Lysophospholipase L1 (2-acylglycerophosphoglycerol, n-C14:0) (periplasm)
   1-tetradecanoyl-sn-glycero-3-phospho-(1'-sn-glycerol)(1-) + water → sn-glycero-3-phosphoglycerol(1-) + hydron + tetradecanoate  (periplasm)
   Genes: PLFGEGPH_00390

30. Lysophospholipase L2 (2-acylglycerophosphoethanolamine, n-C16:0), EC 3.1.1.5
   2-hexadecanoyl-sn-glycero-3-phosphoethanolamine zwitterion + water → glycerophosphatidylethanolamine + hydron + hexadecanoate  (cytosol)
   Genes: PLFGEGPH_03741

31. 2-acyl-glycerophospho-ethanolamine acyltransferase (n-C16:0), EC 2.3.1.40
   2-hexadecanoyl-sn-glycero-3-phosphoethanolamine zwitterion + ATP(4-) + hexadecanoate → adenosine 5'-monophosphate(2-) + 1,2-dihexadecanoyl-sn-glycero-3-phosphoethanolamine zwitterion + diphosphate(3-)  (cytosol)
   Genes: PLFGEGPH_02753

32. Phospholipase A2 (phosphatidate, n-C16:0) (periplasm), EC 3.1.1.4
   water + 1,2-dihexadecanoyl-sn-glycerol-3-phosphate(2-) → 1-palmitoyl-sn-glycerol 3-phosphate(2-) + hydron + hexadecanoate  (periplasm)
   Genes: PLFGEGPH_03737
   Rhea 63304

33. Lysophospholipase L1 (2-acylglycerophosphotidate, n-C16:0) (periplasm), EC 3.1.1.5
   1-palmitoyl-sn-glycerol 3-phosphate(2-) + water → sn-glycerol 3-phosphate(2-) + hydron + hexadecanoate  (periplasm)
   Genes: PLFGEGPH_00390
   Rhea 49092

34. Lysophospholipase L1 (2-acylglycerophosphotidate, n-C12:0) (periplasm), EC 3.1.1.5
   1-lauroyl-sn-glycerol 3-phosphate(2-) + water → dodecanoate + sn-glycerol 3-phosphate(2-) + hydron  (periplasm)
   Genes: PLFGEGPH_00390

35. Lysophospholipase L1 (2-acylglycerophosphoethanolamine, n-C12:0) (periplasm)
   PE(12:0/0:0) + water → dodecanoate + glycerophosphatidylethanolamine + hydron  (periplasm)
   Genes: PLFGEGPH_00390

36. Phospholipase A2 (phosphatidylethanolamine, n-C18:0) (periplasm)
   water + 1,2-distearoylphosphatidylethanolamine zwitterion → 1-stearoyl-sn-glycero-3-phosphoethanolamine + hydron + octadecanoate  (periplasm)
   Genes: PLFGEGPH_03737

37. Lysophospholipase L1 (2-acylglycerophosphoethanolamine, n-C18:0) (periplasm)
   1-stearoyl-sn-glycero-3-phosphoethanolamine + water → glycerophosphatidylethanolamine + hydron + octadecanoate  (periplasm)
   Genes: PLFGEGPH_00390

38. diacylglycerol kinase (n-C14:0)
   1,2 ditetradecanoylglycerol + ATP(4-) → ADP(3-) + hydron + 1,2-dimyrsitoylphosphatidate(2-)  (cytosol)
   Genes: PLFGEGPH_03963

39. Phosphatidate phosphatase (n-C14:0)
   water + 1,2-dimyrsitoylphosphatidate(2-) → 1,2 ditetradecanoylglycerol + hydrogenphosphate  (cytosol)
   Genes: PLFGEGPH_01183

Genes: PLFGEGPH_03356, PLFGEGPH_02152, PLFGEGPH_03741, PLFGEGPH_03737, PLFGEGPH_02753, PLFGEGPH_00168, PLFGEGPH_01183, PLFGEGPH_03836, PLFGEGPH_03863, PLFGEGPH_00390, PLFGEGPH_03963